# Ribosome - Agarivorans sp. QJM3NY_29
KEGG pathway agaq03010
Organism: Agarivorans sp. QJM3NY_29 (Prokaryotes > Bacteria > other Gammaproteobacteria > Agarivorans)
Genes are placed on KEGG's reference pathway by orthology. The organism may not use every step.
Only part of this genome's gene assignments is listed here.
Class: Genetic Information Processing > Translation

[Genes]
  rplA (ACRRS0_04595): 50S ribosomal protein L1 [K02863]
  rplK (ACRRS0_04600): large subunit ribosomal protein L11 [K02867]
  rplN (ACRRS0_10145): large subunit ribosomal protein L14 [K02874]
  rplO (ACRRS0_10190): large subunit ribosomal protein L15 [K02876]
  rplP (ACRRS0_04685): large subunit ribosomal protein L16 [K02878]
  rplT (ACRRS0_18890): large subunit ribosomal protein L20 [K02887]
  rplU (ACRRS0_10980): large subunit ribosomal protein L21 [K02888]
  rplV (ACRRS0_04695): large subunit ribosomal protein L22 [K02890]
  rplX (ACRRS0_10150): large subunit ribosomal protein L24 [K02895]
  rpmA (ACRRS0_10985): large subunit ribosomal protein L27 [K02899]
  rpmB (ACRRS0_08010): large subunit ribosomal protein L28 [K02902]
  rpmC (ACRRS0_04680): large subunit ribosomal protein L29 [K02904]
  rplC (ACRRS0_04720): large subunit ribosomal protein L3 [K02906]
  rpmD (ACRRS0_10185): large subunit ribosomal protein L30 [K02907]
  rpmH (ACRRS0_07330): large subunit ribosomal protein L34 [K02914]
  rpmJ (ACRRS0_10200): large subunit ribosomal protein L36 [K02919]
  rplE (ACRRS0_10155): large subunit ribosomal protein L5 [K02931]
  rplL (ACRRS0_04585): large subunit ribosomal protein L7/L12 [K02935]
  rpsA (ACRRS0_21175): small subunit ribosomal protein S1 [K02945]
  rpsL (ACRRS0_04550): small subunit ribosomal protein S12 [K02950]
  rpsM (ACRRS0_10205): small subunit ribosomal protein S13 [K02952]
  rpsN (ACRRS0_10160): small subunit ribosomal protein S14 [K02954]
  rpsR (ACRRS0_11725): small subunit ribosomal protein S18 [K02963]
  rpsB (ACRRS0_23065): small subunit ribosomal protein S2 [K02967]
  rpsU (ACRRS0_03410): small subunit ribosomal protein S21 [K02970]
  rpsC (ACRRS0_04690): small subunit ribosomal protein S3 [K02982]
  rpsD (ACRRS0_10215): small subunit ribosomal protein S4 [K02986]
  rpsE (ACRRS0_10180): small subunit ribosomal protein S5 [K02988]
  rpsG (ACRRS0_04545): small subunit ribosomal protein S7 [K02992]
  rpsI (ACRRS0_11410): small subunit ribosomal protein S9 [K02996]
